AGORA2 Erysipelothrix rhusiopathiae SY1027: Exchange/demand reaction
Organism: Erysipelothrix rhusiopathiae SY1027
112 reactions and 91 genes.

reaction | equation | compartment | EC | gene rule | PMID
Demand for ATP, Cytosolic | ATP + Water → ADP + proton + hydrogenphosphate | cytosol | - | - | -
DNA replication | → DNA replication | cytosol | - | unknown gene and K210_RS02630 and K210_RS00330 and K210_RS02295 and unknown gene and K210_RS08180 and K210_RS08175 and unknown gene and K210_RS06465 and unknown genes and K210_RS02625 and unknown gene and K210_RS02340 and unknown gene and K210_RS05905 and K210_RS06530 and K210_RS06405 and K210_RS02815 and K210_RS06500 and K210_RS06470 and K210_RS06505 and (K210_RS05770 or K210_RS02185 or K210_RS02270) | -
Protein biosynthesis | → Protein biosynthesis | cytosol | - | K210_RS05900 and K210_RS03475 and K210_RS03515 and K210_RS06510 and K210_RS00850 and unknown gene and K210_RS03570 and K210_RS08790 and K210_RS03540 and K210_RS00630 and unknown genes and K210_RS02780 and unknown gene and K210_RS02695 and K210_RS03600 and unknown gene and K210_RS07195 and K210_RS03520 and K210_RS02930 and K210_RS03620 and K210_RS00340 and K210_RS06135 and K210_RS05825 and K210_RS08195 and K210_RS03625 and K210_RS05610 and K210_RS05885 and K210_RS03595 and K210_RS07395 and K210_RS08190 and unknown gene and K210_RS03510 and K210_RS02235 and K210_RS03580 and K210_RS05910 and K210_RS03530 and unknown gene and K210_RS03480 and unknown gene and K210_RS05935 and K210_RS03470 and K210_RS02245 and unknown gene and K210_RS02375 and K210_RS05955 and unknown gene and K210_RS03385 and K210_RS03590 and K210_RS00380 and K210_RS02380 and K210_RS03560 and K210_RS07200 and K210_RS00450 and unknown gene and (K210_RS02480 or K210_RS08785) and K210_RS00530 and K210_RS08200 and K210_RS06375 and K210_RS00485 and K210_RS03575 and K210_RS00885 and K210_RS01045 and unknown genes and K210_RS03460 and K210_RS03565 and K210_RS00635 and K210_RS00620 and K210_RS03550 and (K210_RS03060 or K210_RS06020) and K210_RS03555 and K210_RS03585 and K210_RS00615 and K210_RS03390 and K210_RS00335 | -
RNA transcription | → RNA transcription | cytosol | - | K210_RS02175 and K210_RS02500 and K210_RS00865 and unknown genes and K210_RS06460 and unknown gene and K210_RS03465 and K210_RS02190 and K210_RS00250 and unknown gene and K210_RS07210 | -
Boundary reactions, cytosol, leaves the system: 5-deoxyribose; L-homocysteine; teichuronic acid (GlcA + GalNac, 45 repeating unit).
Boundary reactions, extracellular space, both ways: 1,2-Diacyl-sn-glycerol (dioctadecanoyl, n-C18:0); meso-2,6-Diaminoheptanedioate; 4-hydroxybenzoate; Acetate; N-acetyl-D-glucosamine; L-alanyl-L-aspartate; L-alanyl-L-glutamine; L-alanyl-L-glutamate; L-alanylglycine; L-alanyl-L-histidine; L-alanyl-L-leucine; L-alanyl-L-threonine; L-arabinose; Arbutin; L-arginine; Arsenobetaine; L-aspartate; calcium(2+); Cadmium; cellobiose; L-cysteinylglycine; Chloride; Carbon dioxide; Co2+; chromate; crotonobetaine; Cu2+; L-cysteine; Dextran 40, 1,6-alpha-D-Glucan; 2-deoxy-D-ribose; Fe2+; Fe3+; Folate; Formate; D-Fructose; D-Galactose; galactitol; D-Glucosamine; gamma-butyrobetaine; D-glucose; L-glutamine; Glycyl-L-asparagine; Glycyl-L-aspartate; glycine betaine; Glycerol 3-phosphate; Gly-Cys; Glycyl-L-glutamine; Glycyl-L-glutamate; Glycylleucine; Glycyl-L-methionine; Glycylphenylalanine; Glycylproline; Glycyl-L-tyrosine; proton; Water; Hg2+; L-histidine; Hypoxanthine; L-isoleucine; potassium; D-lactate; L-lactate; Lactose; L-leucine; Maltose; D-Mannose; D-Methionine; L-methionine; L-methionyl-L-alanine; L-methionine-R-sulfoxide; L-Methionine Sulfoxide; magnesium; Mn2+; D-Mannitol; Menaquinone 7; Sodium; Nicotinate; Ammonium; O2; Ornithine; Lead; L-phenylalanine; Protoheme; hydrogenphosphate; (R)-Pantothenate; Putrescine; D-ribose; Riboflavin; Salicin; D-glucitol; Siroheme; sulfate; Spermidine; Succinate; Sucrose; Thiamin; L-threonine; Trehalose; L-tryptophan; L-tyrosine; uracil; L-valine; Zinc.
Boundary reactions, cytosol, both ways: Produced biomass; Peptidoglycan polymer (n-1 subunits).